Cyanoamino acid metabolism in Dielma fastidiosa
Subsystem of 1034346.9 (emmamglass/ProbioticsAndWomensHealth), a genome-scale metabolic model of Dielma fastidiosa. It holds 4 reactions and 4 genes.
The model file names no subsystems; reactions are grouped by the subsystem or pathway that their identifiers have in BiGG, VMH, KEGG or MetaCyc, so a group may be only a fragment of its pathway.
Gene identifiers with a prefix, such as sti:Sthe_0854, appear to be sequence matches in KEGG and can belong to other species.

1. (5-Glutamyl)-peptide:amino-acid 5-glutamyltransferase, EC 2.3.2.2
   L-3-Cyanoalanine + L-Glutamate <-> gamma-Glutamyl-beta-cyanoalanine + H2O  (cytosol)
   Genes: sti:Sthe_0854 or bacq:DOE78_23585 or ibu:IB211_01349

2. (R)-Prunasin beta-D-glucohydrolase, EC 3.2.1.118
   H2O + (R)-Prunasin <-> Mandelonitrile + ALPHA-D-GLUCOSE  (cytosol)
   Genes: noa:BKM31_32915

3. amygdalin beta-glucosidase, EC 3.2.1.117
   (R)-Prunasin + ALPHA-D-GLUCOSE <-> (R)-Amygdalin + H2O  (cytosol)
   Genes: noa:BKM31_32915

4. rxn40387_c
   UDP-glucose + (R)-Prunasin <-> UDP + (R)-Amygdalin  (cytosol)